Phospholipid Biosynthesis CL(16:0/15:0cycw5/15:0cycw5/16:1(9Z)) (SMP0121549, PW122857)

Organism: Pseudomonas aeruginosa
Category: Metabolic
Propagated by homology from PW001222

Reactions and transport
1. Dihydroxyacetone phosphate + Hydrogen Ion + NADPH => NADP + Glycerol 3-phosphate; catalyst: glycerol-3-phosphate dehydrogenase (aerobic); EC 1.1.1.94
2. CDP-DG(15:0cycw5/16:1(9Z)) + Glycerol 3-phosphate => Cytidine monophosphate + PGP(15:0cycw5/16:1(9Z)) + Hydrogen Ion; EC 2.7.8.5
3. PGP(15:0cycw5/16:1(9Z)) + Water => PG(15:0cycw5/16:1(9Z)) + Phosphate; catalyst: phosphatidylglycerophosphatase
4. PG(16:0/15:0cycw5) + PG(15:0cycw5/16:1(9Z)) => Glycerol + CL(16:0/15:0cycw5/15:0cycw5/16:1(9Z)); catalyst: cardiolipin synthase (clsA); EC 2.7.8.-
5. acyl-[acp] + Glycerol 3-phosphate => a holo-[acyl-carrier protein] + LPA(16:0/0:0); catalyst: Glycerol-3-phosphate acyltransferase (plsB); EC 2.3.1.15
6. LPA(16:0/0:0) + acyl-[acp] => a holo-[acyl-carrier protein] + PA(16:0/15:0cycw5); EC 2.3.1.51
7. PA(16:0/15:0cycw5) + Cytidine triphosphate + Hydrogen Ion => Pyrophosphate + CDP-DG(16:0/15:0cycw5)
8. L-Serine + CDP-DG(16:0/15:0cycw5) => Cytidine monophosphate + PS(16:0/15:0cycw5) + Hydrogen Ion
9. PS(16:0/15:0cycw5) + Hydrogen Ion => Carbon dioxide + PE(16:0/15:0cycw5); catalyst: Phosphatidylserine decarboxylase proenzyme (psd)
10. PG(15:0cycw5/16:1(9Z)) + PE(16:0/15:0cycw5) => Ethanolamine + CL(16:0/15:0cycw5/15:0cycw5/16:1(9Z))
11. LPA(16:0/0:0) + 9,10-Methylenetetradecanoyl-CoA => Coenzyme A + PA(16:0/15:0cycw5)
12. Palmityl-CoA + Glycerol 3-phosphate => Coenzyme A + LPA(16:0/0:0); catalyst: Glycerol-3-phosphate acyltransferase (plsB)

Linked pathways
Glycolysis and Pyruvate Dehydrogenase (SMP0000807) via Dihydroxyacetone phosphate

Proteins
Cardiolipin synthase A (clsA, B7V5T6); acyl-[acp]; Phosphatidylserine decarboxylase proenzyme (psd, A6VD70); Glycerol-3-phosphate acyltransferase (plsB, B7V2U0)

Metabolites
9,10-Methylenetetradecanoyl-CoA; CDP-DG(15:0cycw5/16:1(9Z)); CDP-DG(16:0/15:0cycw5); CL(16:0/15:0cycw5/15:0cycw5/16:1(9Z)); Carbon dioxide; Coenzyme A; Cytidine monophosphate; Cytidine triphosphate; Dihydroxyacetone phosphate; Ethanolamine; Glycerol; Glycerol 3-phosphate; Hydrogen Ion; L-Serine; LPA(16:0/0:0); NADP; NADPH; PA(16:0/15:0cycw5); PE(16:0/15:0cycw5); PG(15:0cycw5/16:1(9Z)); PG(16:0/15:0cycw5); PGP(15:0cycw5/16:1(9Z)); PS(16:0/15:0cycw5); Palmityl-CoA; Phosphate; Pyrophosphate; Water; a holo-[acyl-carrier protein]

Description
Phospholipids are membrane components in P. aeruginosa. All phospholipids contain sn-glycerol-3-phosphate esterified with fatty acids at the sn-1 and sn-2 positions. The reaction starts from a glycerone phosphate (dihydroxyacetone phosphate) produced in glycolysis. The glycerone phosphate is transformed into an sn-glycerol 3-phosphate (glycerol 3 phosphate) by NADPH-driven glycerol-3-phosphate dehydrogenase. sn-Glycerol 3-phosphate is transformed to a 1-acyl-sn-glycerol 3-phosphate (lysophosphatidic acid). This can be achieved by an sn-glycerol-3-phosphate acyltransferase that interacts either with a long-chain acyl-CoA or with an acyl-[acp]. The 1-acyl-sn-glycerol 3-phosphate is transformed into a 1,2-diacyl-sn-glycerol 3-phosphate (phosphatidic acid) through a 1-acylglycerol-3-phosphate O-acyltransferase. This compound is then converted into a CPD-diacylglycerol through a CTP phosphatidate cytididyltransferase. CPD-diacylglycerol can be transformed either into an L-1-phosphatidylserine or an L-1-phosphatidylglycerol-phosphate through a phosphatidylserine synthase or a phosphatidylglycerophosphate synthase, respectively. The L-1-phosphatidylserine transforms into L-1-phosphatidylethanolamine through a phosphatidylserine decarboxylase. On the other hand, L-1-phosphatidylglycerol-phosphate gets transformed into an L-1-phosphatidyl-glycerol through a phosphatidylglycerophosphatase. These 2 products combine to produce a cardiolipin and an ethanolamine. The L-1 phosphatidyl-glycerol can also interact with cardiolipin synthase resulting in a glycerol and a cardiolipin.